One subsystem of AGORA2 Shigella flexneri 2850 71, a genome-scale metabolic model of Shigella flexneri 2850 71, version 2.01: 5 reactions and 5 genes.

- (S)-3-hydroxybutanoyl-CoA(4-) <-> (R)-3-hydroxybutanoyl-CoA(4-) in the cytosol. (S)-3-Hydroxybutanoyl-coa[c] 3-epimerase (EC 5.1.2.3), encoded by BE84_RS21185 or BE84_RS14095.
- Acetoacetyl-CoA + Acetate <-> Acetoacetate + Acetyl-CoA in the cytosol. Acetyl-CoA:acetoacetyl-CoA transferase, reversible (EC 2.8.3.8), encoded by BE84_RS09115 and BE84_RS09115.
- (R)-3-hydroxybutyrate + NAD+ <-> Acetoacetate + H+ + NADH in the cytosol. (R)-3-Hydroxybutanoate:NAD+ oxidoreductase (EC 1.1.1.30), encoded by BE84_RS16305.
- Acetate + Butanoyl-CoA <-> Acetyl-CoA + Butyrate in the cytosol. Acetyl-CoA:butyrate-CoA transferase, reversible (EC 2.8.3.8), encoded by BE84_RS09115 and BE84_RS09115.
- crotonoyl-CoA(4-) + H+ + NADH <-> Butanoyl-CoA + NAD+ in the cytosol. acyl-CoA dehydrogenase (butanoyl-CoA) (EC 1.3.8.1), encoded by BE84_RS01600.

Subsystem: Butanoate metabolism